1350 (emmaatlls/git_repository_emma): Glycerophospholipid metabolism
Organism: an organism or community that the file does not name
79 reactions and 17 genes.
The model file names no subsystems; reactions are grouped by the subsystem or pathway that their identifiers have in BiGG, VMH, KEGG or MetaCyc, so a group may be only a fragment of its pathway.

1. 2-acyl-glycerophospho-ethanolamine acyltransferase (n-C12:0) (2AGPEAT120)
   2-Acyl-sn-glycero-3-phosphoethanolamine (n-C12:0) + ATP + Dodecanoate (n-C12:0) → AMP + Phosphatidylethanolamine (didodecanoyl, n-C12:0) + Diphosphate  (cytosol)
   Genes: PHODBB_03272

2. 2-acyl-glycerophospho-glycerol acyltransferase (n-C12:0) (2AGPGAT120)
   2-Acyl-sn-glycero-3-phosphoglycerol (n-C12:0) + ATP + Dodecanoate (n-C12:0) → AMP + Phosphatidylglycerol (didodecanoyl, n-C12:0) + Diphosphate  (cytosol)
   Genes: PHODBB_03272

3. 2-acyl-glycerophospho-glycerol acyltransferase (n-C16:1) (2AGPGAT161)
   2-Acyl-sn-glycero-3-phosphoglycerol (n-C16:1) + ATP + Hexadecenoate (n-C16:1) → AMP + Phosphatidylglycerol (dihexadec-9-enoyl, n-C16:1) + Diphosphate  (cytosol)
   Genes: PHODBB_03272

4. 2-acyl-glycerophospho-glycerol acyltransferase (n-C18:1) (2AGPGAT181)
   2-Acyl-sn-glycero-3-phosphoglycerol (n-C18:1) + ATP + Octadecenoate (n-C18:1) → AMP + Phosphatidylglycerol (dioctadec-11-enoyl, n-C18:1) + Diphosphate  (cytosol)
   Genes: PHODBB_03272

5. Acyl-(acyl carrier protein):phosphate acyltransferase (C12:0) (ACPPAT120)
   Dodecanoyl-ACP (n-C12:0ACP) + H+ + Phosphate → Acyl carrier protein + Dodecanoly-phosphate (n-C12:0)  (cytosol)
   Genes: PHODBB_00313

6. Acyl-phosphate:glycerol-3-phosphate acyltransferase (C12:0) (APG3PAT120)
   Dodecanoly-phosphate (n-C12:0) + Glycerol 3-phosphate → 1-dodecanoyl-sn-glycerol 3-phosphate + H+ + Phosphate  (cytosol)

7. 1-tetradecanoyl-sn-glycerol 3-phosphate O-acyltransferase (n-C12:0) (AGPAT120), EC 2.3.1.51
   1-dodecanoyl-sn-glycerol 3-phosphate + Dodecanoyl-ACP (n-C12:0ACP) → Acyl carrier protein + 1,2-didodecanoyl-sn-glycerol 3-phosphate  (cytosol)
   Genes: PHODBB_00706

8. Acyl-(acyl carrier protein):phosphate acyltransferase (C14:0) (ACPPAT140)
   H+ + Myristoyl-ACP (n-C14:0ACP) + Phosphate → Acyl carrier protein + Tetradecanoyl-phosphate (n-C14:0)  (cytosol)
   Genes: PHODBB_00313

9. Acylphosphatase (C14:0) (APH140)
   H2O + Tetradecanoyl-phosphate (n-C14:0) → 2 H+ + Phosphate + Tetradecanoate (n-C14:0)  (cytosol)

10. 2-acyl-glycerophospho-glycerol acyltransferase (n-C14:0) (2AGPGAT140)
   2-Acyl-sn-glycero-3-phosphoglycerol (n-C14:0) + ATP + Tetradecanoate (n-C14:0) → AMP + Phosphatidylglycerol (ditetradecanoyl, n-C14:0) + Diphosphate  (cytosol)
   Genes: PHODBB_03272

11. Acyl-(acyl carrier protein):phosphate acyltransferase (C14:1) (ACPPAT141)
   H+ + Phosphate + Cis-tetradec-7-enoyl-[acyl-carrier protein] (n-C14:1) → Acyl carrier protein + Tetradecanoyl-phosphate (n-C14:1)  (cytosol)
   Genes: PHODBB_00313

12. Acyl-phosphate:glycerol-3-phosphate acyltransferase (C14:1) (APG3PAT141)
   Glycerol 3-phosphate + Tetradecanoyl-phosphate (n-C14:1) → 1-tetradec-7-enoyl-sn-glycerol 3-phosphate + H+ + Phosphate  (cytosol)

13. 1-tetradec-7-enoyl-sn-glycerol 3-phosphate O-acyltransferase (n-C14:1) (AGPAT141), EC 2.3.1.51
   1-tetradec-7-enoyl-sn-glycerol 3-phosphate + Cis-tetradec-7-enoyl-[acyl-carrier protein] (n-C14:1) → Acyl carrier protein + 1,2-ditetradec-7-enoyl-sn-glycerol 3-phosphate  (cytosol)
   Genes: PHODBB_00706

14. Acyl-(acyl carrier protein):phosphate acyltransferase (C16:0) (ACPPAT160)
   H+ + Palmitoyl-ACP (n-C16:0ACP) + Phosphate → Acyl carrier protein + Hexadecanoyl-phosphate (n-C16:0)  (cytosol)
   Genes: PHODBB_00313

15. Acyl-phosphate:glycerol-3-phosphate acyltransferase (C16:0) (APG3PAT160)
   Glycerol 3-phosphate + Hexadecanoyl-phosphate (n-C16:0) → 1-hexadecanoyl-sn-glycerol 3-phosphate + H+ + Phosphate  (cytosol)

16. 1-hexadecanoyl-sn-glycerol 3-phosphate O-acyltransferase (n-C16:0) (AGPAT160), EC 2.3.1.51
   1-hexadecanoyl-sn-glycerol 3-phosphate + Palmitoyl-ACP (n-C16:0ACP) → Acyl carrier protein + 1,2-dihexadecanoyl-sn-glycerol 3-phosphate  (cytosol)
   Genes: PHODBB_00056 or PHODBB_00706

17. CDP-diacylglycerol synthetase (n-C16:0) (DASYN160), EC 2.7.7.41
   CTP + H+ + 1,2-dihexadecanoyl-sn-glycerol 3-phosphate → CDP-1,2-dihexadecanoylglycerol + Diphosphate  (cytosol)
   Genes: PHODBB_00652

18. CDPPT160
   CDP-1,2-dihexadecanoylglycerol + Myo-Inositol → CMP + H+ + Phosphatidyl 1D myo inositol  (cytosol)
   Genes: PHODBB_01916

19. Phosphatidylglycerol synthase (n-C16:0) (PGSA160), EC 2.7.8.5
   CDP-1,2-dihexadecanoylglycerol + Glycerol 3-phosphate → CMP + H+ + Phosphatidylglycerophosphate (dihexadecanoyl, n-C16:0)  (cytosol)
   Genes: PHODBB_00785

20. Phosphatidylglycerol phosphate phosphatase (n-C16:0) (PGPP160), EC 3.1.3.27
   H2O + Phosphatidylglycerophosphate (dihexadecanoyl, n-C16:0) → Phosphatidylglycerol (dihexadecanoyl, n-C16:0) + Phosphate  (cytosol)
   Genes: PHODBB_03052

21. Phosphatidylserine syntase (n-C16:0) (PSSA160), EC 2.7.8.8
   CDP-1,2-dihexadecanoylglycerol + L-Serine → CMP + H+ + Phosphatidylserine (dihexadecanoyl, n-C16:0)  (cytosol)

22. Phosphatidylserine decarboxylase (n-C16:0) (PSD160), EC 4.1.1.65
   H+ + Phosphatidylserine (dihexadecanoyl, n-C16:0) → CO2 + Phosphatidylethanolamine (dihexadecanoyl, n-C16:0)  (cytosol)

23. Phosphatidate phosphatase (n-C16:0) (PAPA160), EC 3.1.3.4
   H2O + 1,2-dihexadecanoyl-sn-glycerol 3-phosphate → 1,2-Diacyl-sn-glycerol (dihexadecanoyl, n-C16:0) + Phosphate  (cytosol)
   Genes: PHODBB_03052

24. Diacylglycerol kinase (n-C16:0) (DAGK160), EC 2.7.1.107
   1,2-Diacyl-sn-glycerol (dihexadecanoyl, n-C16:0) + ATP → ADP + H+ + 1,2-dihexadecanoyl-sn-glycerol 3-phosphate  (cytosol)
   Genes: PHODBB_00432 or PHODBB_01626

25. Acyl-(acyl carrier protein):phosphate acyltransferase (C16:1) (ACPPAT161)
   H+ + Cis-hexadec-9-enoyl-[acyl-carrier protein] (n-C16:1) + Phosphate → Acyl carrier protein + Hexadecanoyl-phosphate (n-C16:1)  (cytosol)
   Genes: PHODBB_00313

26. Acyl-phosphate:glycerol-3-phosphate acyltransferase (C16:1) (APG3PAT161)
   Glycerol 3-phosphate + Hexadecanoyl-phosphate (n-C16:1) → 1-hexadec-9-enoyl-sn-glycerol 3-phosphate + H+ + Phosphate  (cytosol)

27. 1-hexadec-7-enoyl-sn-glycerol 3-phosphate O-acyltransferase (n-C16:1) (AGPAT161), EC 2.3.1.51
   1-hexadec-9-enoyl-sn-glycerol 3-phosphate + Cis-hexadec-9-enoyl-[acyl-carrier protein] (n-C16:1) → Acyl carrier protein + 1,2-dihexadec-9-enoyl-sn-glycerol 3-phosphate  (cytosol)
   Genes: PHODBB_00706

28. CDP-diacylglycerol synthetase (n-C16:1) (DASYN161), EC 2.7.7.41
   CTP + H+ + 1,2-dihexadec-9-enoyl-sn-glycerol 3-phosphate → CDP-1,2-dihexadec-9-enoylglycerol + Diphosphate  (cytosol)

29. Phosphatidylserine syntase (n-C16:1) (PSSA161), EC 2.7.8.8
   CDP-1,2-dihexadec-9-enoylglycerol + L-Serine → CMP + H+ + Phosphatidylserine (dihexadec-9-enoyl, n-C16:1)  (cytosol)

30. Phosphatidylserine decarboxylase (n-C16:1) (PSD161), EC 4.1.1.65
   H+ + Phosphatidylserine (dihexadec-9-enoyl, n-C16:1) → CO2 + Phosphatidylethanolamine (dihexadec-9enoyl, n-C16:1)  (cytosol)

31. Acyl-(acyl carrier protein):phosphate acyltransferase (C18:0) (ACPPAT180)
   H+ + Octadecanoyl-ACP (n-C18:0ACP) + Phosphate → Acyl carrier protein + Octadecanoyl-phosphate (n-C18:0)  (cytosol)
   Genes: PHODBB_00313

32. Acyl-phosphate:glycerol-3-phosphate acyltransferase (C18:0) (APG3PAT180)
   Glycerol 3-phosphate + Octadecanoyl-phosphate (n-C18:0) → 1-octadecanoyl-sn-glycerol 3-phosphate + H+ + Phosphate  (cytosol)

33. 1-octadecanoyl-sn-glycerol 3-phosphate O-acyltransferase (n-C18:0) (AGPAT180), EC 2.3.1.51
   1-octadecanoyl-sn-glycerol 3-phosphate + Octadecanoyl-ACP (n-C18:0ACP) → Acyl carrier protein + 1,2-dioctadecanoyl-sn-glycerol 3-phosphate  (cytosol)
   Genes: PHODBB_00706

34. CDP-diacylglycerol synthetase (n-C18:0) (DASYN180), EC 2.7.7.41
   CTP + H+ + 1,2-dioctadecanoyl-sn-glycerol 3-phosphate → CDP-1,2-dioctadecanoylglycerol + Diphosphate  (cytosol)

35. Phosphatidylserine syntase (n-C18:0) (PSSA180), EC 2.7.8.8
   CDP-1,2-dioctadecanoylglycerol + L-Serine → CMP + H+ + Phosphatidylserine (dioctadecanoyl, n-C18:0)  (cytosol)

36. Phosphatidylserine decarboxylase (n-C18:0) (PSD180), EC 4.1.1.65
   H+ + Phosphatidylserine (dioctadecanoyl, n-C18:0) → CO2 + Phosphatidylethanolamine (dioctadecanoyl, n-C18:0)  (cytosol)

37. Phosphatidate phosphatase (n-C18:0) (PAPA180)
   H2O + 1,2-dioctadecanoyl-sn-glycerol 3-phosphate → 1,2-Diacyl-sn-glycerol (dioctadecanoyl, n-C18:0) + Phosphate  (cytosol)
   Genes: PHODBB_03052

38. Diacylglycerol kinase (n-C18:0) (DAGK180)
   1,2-Diacyl-sn-glycerol (dioctadecanoyl, n-C18:0) + ATP → ADP + H+ + 1,2-dioctadecanoyl-sn-glycerol 3-phosphate  (cytosol)

39. Acyl-(acyl carrier protein):phosphate acyltransferase (C18:1) (ACPPAT181)
   H+ + Cis-octadec-11-enoyl-[acyl-carrier protein] (n-C18:1) + Phosphate → Acyl carrier protein + Octadecanoyl-phosphate (n-C18:1)  (cytosol)
   Genes: PHODBB_00313

40. Acyl-phosphate:glycerol-3-phosphate acyltransferase (C18:1) (APG3PAT181)
   Glycerol 3-phosphate + Octadecanoyl-phosphate (n-C18:1) → 1-octadec-11-enoyl-sn-glycerol 3-phosphate + H+ + Phosphate  (cytosol)

41. 1-octadec-7-enoyl-sn-glycerol 3-phosphate O-acyltransferase (n-C18:1) (AGPAT181), EC 2.3.1.51
   1-octadec-11-enoyl-sn-glycerol 3-phosphate + Cis-octadec-11-enoyl-[acyl-carrier protein] (n-C18:1) → Acyl carrier protein + 1,2-dioctadec-11-enoyl-sn-glycerol 3-phosphate  (cytosol)
   Genes: PHODBB_00706

42. CDP-diacylglycerol synthetase (n-C18:1) (DASYN181), EC 2.7.7.41
   CTP + H+ + 1,2-dioctadec-11-enoyl-sn-glycerol 3-phosphate → CDP-1,2-dioctadec-11-enoylglycerol + Diphosphate  (cytosol)

43. Phosphatidylserine syntase (n-C18:1) (PSSA181), EC 2.7.8.8
   CDP-1,2-dioctadec-11-enoylglycerol + L-Serine → CMP + H+ + Phosphatidylserine (dioctadec-11-enoyl, n-C18:1)  (cytosol)

44. Phosphatidylserine decarboxylase (n-C18:1) (PSD181), EC 4.1.1.65
   H+ + Phosphatidylserine (dioctadec-11-enoyl, n-C18:1) → CO2 + Phosphatidylethanolamine (dioctadec-11-enoyl, n-C18:1)  (cytosol)

45. Diacylglycerol kinase (n-C16:1) (DAGK161)
   1,2-Diacyl-sn-glycerol (dihexadec-9-enoyl, n-C16:1) + ATP → ADP + H+ + 1,2-dihexadec-9-enoyl-sn-glycerol 3-phosphate  (cytosol)

46. Glycerol 3 phosphate dehydrogenase  NAD (G3PD1ir), EC 1.1.1.8, 1.1.1.94
   Dihydroxyacetone phosphate + H+ + Nicotinamide adenine dinucleotide - reduced ⇌ Glycerol 3-phosphate + Nicotinamide adenine dinucleotide  (cytosol)
   Genes: PHODBB_00705

47. Glycerophosphodiester phosphodiesterase (Glycerophosphocholine) (GPDDA1), EC 3.1.4.2, 3.1.4.46
   Sn-Glycero-3-phosphocholine + H2O → Choline + Glycerol 3-phosphate + H+  (cytosol)
   Genes: PHODBB_01315

48. Lysophospholipase L2 (2-acylglycerophosphotidate, n-C14:1) (LPLIPAL2A141), EC 3.1.1.5
   2-tetradec-7-enoyl-sn-glycerol 3-phosphate + H2O → Glycerol 3-phosphate + 2 H+ + Tetradecenoate (n-C14:1)  (cytosol)

49. 2-acyl-glycerophospho-ethanolamine acyltransferase (n-C14:1) (2AGPEAT141)
   2-Acyl-sn-glycero-3-phosphoethanolamine (n-C14:1) + ATP + Tetradecenoate (n-C14:1) → AMP + Phosphatidylethanolamine (ditetradec-7-enoyl, n-C14:1) + Diphosphate  (cytosol)
   Genes: PHODBB_03272

50. 2-acyl-glycerophospho-glycerol acyltransferase (n-C14:1) (2AGPGAT141)
   2-Acyl-sn-glycero-3-phosphoglycerol (n-C14:1) + ATP + Tetradecenoate (n-C14:1) → AMP + Phosphatidylglycerol (ditetradec-7-enoyl, n-C14:1) + Diphosphate  (cytosol)
   Genes: PHODBB_03272

51. Lysophospholipase L2 (2-acylglycerophosphoethanolamine, n-C16:0) (LPLIPAL2E160), EC 3.1.1.5
   2-Acyl-sn-glycero-3-phosphoethanolamine (n-C16:0) + H2O → Sn-Glycero-3-phosphoethanolamine + H+ + Hexadecanoate (n-C16:0)  (cytosol)
   Genes: PHODBB_02631

52. Glycerophosphodiester phosphodiesterase (Glycerophosphoethanolamine) (GPDDA2), EC 3.1.4.2, 3.1.4.46
   Sn-Glycero-3-phosphoethanolamine + H2O → Ethanolamine + Glycerol 3-phosphate + H+  (cytosol)
   Genes: PHODBB_00566 or PHODBB_01315

53. 2-acyl-glycerophospho-ethanolamine acyltransferase (n-C16:0) (2AGPEAT160), EC 2.3.1.40
   2-Acyl-sn-glycero-3-phosphoethanolamine (n-C16:0) + ATP + Hexadecanoate (n-C16:0) → AMP + Phosphatidylethanolamine (dihexadecanoyl, n-C16:0) + Diphosphate  (cytosol)
   Genes: PHODBB_03272

54. Lysophospholipase L2 (2-acylglycerophosphoethanolamine, n-C18:0) (LPLIPAL2E180), EC 3.1.1.5
   2-Acyl-sn-glycero-3-phosphoethanolamine (n-C18:0) + H2O → Sn-Glycero-3-phosphoethanolamine + H+ + Octadecanoate (n-C18:0)  (cytosol)
   Genes: PHODBB_02613 or PHODBB_02631

55. 2-acyl-glycerophospho-ethanolamine acyltransferase (n-C18:0) (2AGPEAT180), EC 2.3.1.40
   2-Acyl-sn-glycero-3-phosphoethanolamine (n-C18:0) + ATP + Octadecanoate (n-C18:0) → AMP + Phosphatidylethanolamine (dioctadecanoyl, n-C18:0) + Diphosphate  (cytosol)
   Genes: PHODBB_03272

56. 2-acyl-glycerophospho-glycerol acyltransferase (n-C18:0) (2AGPGAT180)
   2-Acyl-sn-glycero-3-phosphoglycerol (n-C18:0) + ATP + Octadecanoate (n-C18:0) → AMP + Phosphatidylglycerol (dioctadecanoyl, n-C18:0) + Diphosphate  (cytosol)
   Genes: PHODBB_03272

57. Phosphatidate phosphatase (periplasmic, n-C16:1) (PAPA161pp)
   H2O + 1,2-dihexadec-9-enoyl-sn-glycerol 3-phosphate → 1,2-Diacyl-sn-glycerol (dihexadec-9-enoyl, n-C16:1) + Phosphate  (periplasm)

58. Phosphatidate phosphatase (periplasmic, n-C18:0) (PAPA180pp)
   H2O + 1,2-dioctadecanoyl-sn-glycerol 3-phosphate → 1,2-Diacyl-sn-glycerol (dioctadecanoyl, n-C18:0) + Phosphate  (periplasm)

59. Phosphatidylglycerol phosphate phosphatase (periplasm, n-C16:0) (PGPP160pp), EC 3.1.3.27
   H2O + Phosphatidylglycerophosphate (dihexadecanoyl, n-C16:0) → Phosphatidylglycerol (dihexadecanoyl, n-C16:0) + Phosphate  (periplasm)

60. Cardiolipin synthase (periplasmic, n-C16:0) (CLPNS160pp)
   2 Phosphatidylglycerol (dihexadecanoyl, n-C16:0) ⇌ Cardiolipin (tetrahexadecanoyl, n-C16:0) + Glycerol  (periplasm)
   Genes: PHODBB_01628

61. Cardiolipin hydrolase (periplasm, n-C16:0) (CLPNH160pp)
   Cardiolipin (tetrahexadecanoyl, n-C16:0) + H2O → H+ + 1,2-dihexadecanoyl-sn-glycerol 3-phosphate + Phosphatidylglycerol (dihexadecanoyl, n-C16:0)  (periplasm)

62. Phosphatidate phosphatase (periplasmic, n-C16:0) (PAPA160pp), EC 3.1.3.4
   H2O + 1,2-dihexadecanoyl-sn-glycerol 3-phosphate → 1,2-Diacyl-sn-glycerol (dihexadecanoyl, n-C16:0) + Phosphate  (periplasm)

63. Phospholipase A1 (phosphatidate, n-C14:1) (periplasm) (PLIPA1A141pp), EC 3.1.1.32
   H2O + 1,2-ditetradec-7-enoyl-sn-glycerol 3-phosphate → 2-tetradec-7-enoyl-sn-glycerol 3-phosphate + Tetradecenoate (n-C14:1)  (periplasm)

64. Phospholipase A1 (phosphatidylethanolamine, n-C12:0) (periplasm) (PLIPA1E120pp)
   H2O + Phosphatidylethanolamine (didodecanoyl, n-C12:0) → 2-Acyl-sn-glycero-3-phosphoethanolamine (n-C12:0) + Dodecanoate (n-C12:0) + H+  (periplasm)

65. Phospholipase A1 (phosphatidylethanolamine, n-C14:1) (periplasm) (PLIPA1E141pp)
   H2O + Phosphatidylethanolamine (ditetradec-7-enoyl, n-C14:1) → 2-Acyl-sn-glycero-3-phosphoethanolamine (n-C14:1) + H+ + Tetradecenoate (n-C14:1)  (periplasm)

66. Phospholipase A1 (phosphatidylethanolamine, n-C16:0) (periplasm) (PLIPA1E160pp), EC 3.1.1.32
   H2O + Phosphatidylethanolamine (dihexadecanoyl, n-C16:0) → 2-Acyl-sn-glycero-3-phosphoethanolamine (n-C16:0) + H+ + Hexadecanoate (n-C16:0)  (periplasm)

67. Phospholipase A1 (phosphatidylethanolamine, n-C18:0) (periplasm) (PLIPA1E180pp), EC 3.1.1.32
   H2O + Phosphatidylethanolamine (dioctadecanoyl, n-C18:0) → 2-Acyl-sn-glycero-3-phosphoethanolamine (n-C18:0) + H+ + Octadecanoate (n-C18:0)  (periplasm)

68. Phospholipase A1 (phosphatidylglycerol, n-C12:0) (periplasm) (PLIPA1G120pp)
   H2O + Phosphatidylglycerol (didodecanoyl, n-C12:0) → 2-Acyl-sn-glycero-3-phosphoglycerol (n-C12:0) + Dodecanoate (n-C12:0) + H+  (periplasm)

69. Phospholipase A1 (phosphatidylglycerol, n-C14:0) (periplasm) (PLIPA1G140pp)
   H2O + Phosphatidylglycerol (ditetradecanoyl, n-C14:0) → 2-Acyl-sn-glycero-3-phosphoglycerol (n-C14:0) + H+ + Tetradecanoate (n-C14:0)  (periplasm)

70. Phospholipase A1 (phosphatidylglycerol, n-C14:1) (periplasm) (PLIPA1G141pp)
   H2O + Phosphatidylglycerol (ditetradec-7-enoyl, n-C14:1) → 2-Acyl-sn-glycero-3-phosphoglycerol (n-C14:1) + H+ + Tetradecenoate (n-C14:1)  (periplasm)

71. Phospholipase A1 (phosphatidylglycerol, n-C16:1) (periplasm) (PLIPA1G161pp)
   H2O + Phosphatidylglycerol (dihexadec-9-enoyl, n-C16:1) → 2-Acyl-sn-glycero-3-phosphoglycerol (n-C16:1) + H+ + Hexadecenoate (n-C16:1)  (periplasm)

72. Phospholipase A1 (phosphatidylglycerol, n-C18:0) (periplasm) (PLIPA1G180pp)
   H2O + Phosphatidylglycerol (dioctadecanoyl, n-C18:0) → 2-Acyl-sn-glycero-3-phosphoglycerol (n-C18:0) + H+ + Octadecanoate (n-C18:0)  (periplasm)

73. Phospholipase A1 (phosphatidylglycerol, n-C18:1) (periplasm) (PLIPA1G181pp)
   H2O + Phosphatidylglycerol (dioctadec-11-enoyl, n-C18:1) → 2-Acyl-sn-glycero-3-phosphoglycerol (n-C18:1) + H+ + Octadecenoate (n-C18:1)  (periplasm)

74. Phospholipase A2 (phosphatidate, n-C12:0) (periplasm) (PLIPA2A120pp), EC 3.1.1.4
   H2O + 1,2-didodecanoyl-sn-glycerol 3-phosphate → 1-dodecanoyl-sn-glycerol 3-phosphate + Dodecanoate (n-C12:0) + H+  (periplasm)

75. Lysophospholipase L1 (2-acylglycerophosphotidate, n-C12:0) (periplasm) (LPLIPAL1A120pp), EC 3.1.1.5
   1-dodecanoyl-sn-glycerol 3-phosphate + H2O → Dodecanoate (n-C12:0) + Glycerol 3-phosphate + H+  (periplasm)

76. Phospholipase A2 (phosphatidylethanolamine, n-C16:1) (periplasm) (PLIPA2E161pp)
   H2O + Phosphatidylethanolamine (dihexadec-9enoyl, n-C16:1) → 1-Acyl-sn-glycero-3-phosphoethanolamine (n-C16:1) + H+ + Hexadecenoate (n-C16:1)  (periplasm)

77. Lysophospholipase L1 (2-acylglycerophosphoethanolamine, n-C16:1) (periplasm) (LPLIPAL1E161pp)
   1-Acyl-sn-glycero-3-phosphoethanolamine (n-C16:1) + H2O → Sn-Glycero-3-phosphoethanolamine + H+ + Hexadecenoate (n-C16:1)  (periplasm)
   Genes: PHODBB_01143

78. Phospholipase A2 (phosphatidylethanolamine, n-C18:1) (periplasm) (PLIPA2E181pp)
   H2O + Phosphatidylethanolamine (dioctadec-11-enoyl, n-C18:1) → 1-Acyl-sn-glycero-3-phosphoethanolamine (n-C18:1) + H+ + Octadecenoate (n-C18:1)  (periplasm)

79. Lysophospholipase L1  2 acylglycerophosphoethanolamine  n C181   periplasm (LPLIPAL1E181d11pp)
   1-Acyl-sn-glycero-3-phosphoethanolamine (n-C18:1) + H2O → Sn-Glycero-3-phosphoethanolamine + H+ + Vaccenic acid  (periplasm)
   Genes: PHODBB_01143

Genes: PHODBB_03272, PHODBB_00313, PHODBB_00706, PHODBB_00056, PHODBB_01916, PHODBB_01628, PHODBB_00432, PHODBB_01626, PHODBB_00652, PHODBB_00705, PHODBB_01315, PHODBB_00566, PHODBB_01143, PHODBB_02631, PHODBB_02613, PHODBB_03052, PHODBB_00785